LF_bin_3_pep (JianfengLiu1/Biohydrogen_GEMs_iMeta): genome-scale metabolic model of an organism or community that the file does not name
File LF_bin_3_pep.xml in the GitHub repository JianfengLiu1/Biohydrogen_GEMs_iMeta.

The model has 917 reactions, 659 metabolites and 362 genes. Metabolites by compartment: cytosol 476, extracellular space 132, periplasm 51.
The model file names no subsystems; reactions are grouped by the subsystem or pathway that their identifiers have in BiGG, VMH, KEGG or MetaCyc, so a group may be only a fragment of its pathway.

Subsystems (reactions, genes):
- Reactions with no subsystem: 134, 4
- Transport: 76, 63
- Nucleotide Salvage Pathway: 59, 30
- Cofactor and Prosthetic Group Biosynthesis: 51, 34
- Membrane Lipid Metabolism: 33, 9
- Transport, Inner Membrane: 33, 34
- Alternate Carbon Metabolism: 31, 21
- Amino Acid Metabolism: 28, 5
- Transport, Outer Membrane Porin: 26, 1
- Cell Envelope Biosynthesis: 25, 13
- Transport, extracellular: 21, 11
- Purine and Pyrimidine Biosynthesis: 19, 14
- Valine, leucine, and isoleucine metabolism: 15, 10
- Histidine metabolism: 15, 13
- Folate Metabolism: 14, 15
- Oxidative Phosphorylation: 14, 10
- Tyrosine, Tryptophan, and Phenylalanine Metabolism: 14, 13
- Glycolysis / Gluconeogenesis: 14, 19
- Lipids: 12, 9
- Arginine and proline metabolism: 12, 11
- Nucleotide Metabolism: 12, 6
- Methionine Metabolism: 12, 9
- Amino acids and related molecules: 11, 8
- Murein Recycling: 10, 5
- Citric Acid Cycle: 10, 8
- ATP-driven transport: 10, 7
- Pentose phosphate pathway: 10, 5
- Purine metabolism: 9, 4
- Inorganic Ion Transport and Metabolism: 8, 4
- Transport, Outer Membrane: 8, 0
- Pyruvate metabolism: 7, 10
- Cofactor and Prosthetic Group Metabolism: 7, 6
- Glycine and Serine Metabolism: 7, 7
- Threonine and Lysine Metabolism: 6, 5
- Pyrimidine metabolism: 6, 4
- Metabolite Repair: 6, 1
- Nucleotides and nucleic acids: 5, 2
- Fatty Acid Degradation: 5, 3
- Cysteine Metabolism: 5, 7
- Secondary transporters: 4, 4
- Heavy Metal Tolerance: 4, 1
- Valine, leucine and isoleucine degradation: 4, 5
- Glutamate metabolism: 4, 5
- Central Metabolism: 3, 4
- Lysine biosynthesis: 3, 1
- Exchange and demand reactions: 3, 0
- Vitamin B12 and protoheme metabolism: 3, 2
- Glycine, serine and threonine metabolism: 3, 4
- Butanoate metabolism: 3, 1
- Nitrogen metabolism: 3, 2
- Folate biosynthesis: 3, 1
- One carbon pool by folate: 3, 3
- Fatty acid activation: 3, 1
- Terpenoid backbone biosynthesis: 3, 2
- Murein Biosynthesis: 3, 2
- Selenoamino acid metabolism: 2, 1
- Alanine and Aspartate Metabolism: 2, 2
- Ubiquinone and other terpenoid-quinone biosynthesis: 2, 0
- Aromatic Compound degradation: 2, 0
- Transport of unknown mechanism: 2, 0
- Oxidoreduction of electron transfer metabolites: 2, 7
- Pyrimidine catabolism: 2, 1
- Energy Metabolism: 2, 3
- Galactose metabolism: 2, 1
- Lipid Metabolism: 2, 2
- Amino acid metabolism: Valine, Leucine and Isoleucine biosynthesis: 2, 1
- Fatty acid synthesis: 2, 3
- Channel-type facilitator: 2, 3
- Anaplerotic Reactions: 2, 1
- Biomass and maintenance functions: 2, 1
- Pantothenate and CoA biosynthesis: 1, 0
- Riboflavin metabolism: 1, 1
- Alternate Carbon, Butanediol Metabolism: 1, 1
- Nucleotides: 1, 1
- Glycerolipid metabolism: 1, 1
- ROS Detoxification: 1, 1
- Cell Envelope Biosynthesis, Cellulose Metabolism: 1, 0
- Other Amino Acid Metabolism: 1, 1
- Other function: 1, 1
- Alternate Carbon and Nitrogen source, D Amino acids Metabolism: 1, 0
- Fructose and mannose metabolism: 1, 1
- Methane metabolism: 1, 4
- Iron uptake and metabolism: 1, 0
- Cholesterol metabolism: 1, 1
- Glycerophospholipid metabolism: 1, 1
- Hydrogen production: 1, 1
- Carbohydrate Metabolism: 1, 0
- Teichoic acid biosynthesis: 1, 0
- Citrate cycle (TCA cycle): 1, 1
- Stickland Reaction: 1, 0
- Fatty acid elongation: 1, 3
- Starch and sucrose metabolism: 1, 1
- Inositol phosphate metabolism: 1, 1
- Vitamins and Cofactor Biosynthesis: 1, 1
- NAD Metabolism: 1, 1
- Other: 1, 0
- Energy Production and Conversion: 1, 0
- Propanoate metabolism: 1, 1
- CoA Biosynthesis: 1, 0
- Purine metabolism (De novo): 1, 1
- Alternate Carbon and Nitrogen source, Amines and Polyamines Metabolism: 1, 1
- Phenylalanine, tyrosine and tryptophan biosynthesis: 1, 1
- Alanine, aspartate and glutamate metabolism: 1, 0
- Thiamine metabolism: 1, 1
- Amino sugar and nucleotide sugar metabolism: 1, 1

Biomass reaction Biomass reaction: 0.000223 10-Formyltetrahydrofolate + 0.513689 L-Alanine + 0.000223 S-Adenosyl-L-methionine + 0.295792 L-Arginine + 0.241055 L-Asparagine + 0.241055 L-Aspartate + 54.1248 ATP + 0.005205 Calcium + 0.005205 Chloride + 0.000576 Coenzyme A + 0.0001 Co2+ + 0.133508 CTP + 0.000709 Copper + 0.09158 L-Cysteine + 0.026166 DATP + 0.027017 DCTP + 0.027017 DGTP + 0.026166 DTTP + 0.000223 Flavin adenine dinucleotide oxidized + 0.006715 Fe2+ + 0.007808 Iron (Fe3+) + 0.26316 L-Glutamine + 0.26316 L-Glutamate + 0.612638 Glycine + 0.215096 GTP + 48.6015 H2O + 0.094738 L-Histidine + 0.290529 L-Isoleucine + 0.195193 Potassium + 0.450531 L-Leucine + 0.343161 L-Lysine + 0.153686 L-Methionine + 0.008675 Magnesium + 0.000223 5,10-Methylenetetrahydrofolate + 0.000691 Manganese + 0.0001 Menaquinol 8 + 0.001831 Nicotinamide adenine dinucleotide + 0.000447 Nicotinamide adenine dinucleotide phosphate + 0.185265 L-Phenylalanine + 0.221055 L-Proline + 0.000223 Pyridoxal 5'-phosphate + 0.000223 Riboflavin C17H20N4O6 + 0.215792 L-Serine + 0.004338 Sulfate + 0.000223 5,6,7,8-Tetrahydrofolate + 0.000223 Thiamine diphosphate + 0.253687 L-Threonine + 0.056843 L-Tryptophan + 0.137896 L-Tyrosine + 0.1 Undecaprenyl-diphospho-N-acetylmuramoyl-(N-acetylglucosamine)-L-ala-D-glu-meso-2,6-diaminopimeloyl-D-ala-D-ala + 0.144104 UTP + 0.423162 L-Valine + 0.000341 Zinc => 53.95 ADP + 53.95 H+ + 53.9457 Phosphate + 0.773903 Diphosphate